One subsystem of Path2Models BMID000000140950, a genome-scale metabolic model of Blastococcus saxobsidens (strain DD2): 3 reactions and 1 gene.
The model assigns no subsystems; reactions are grouped by the KEGG pathway of their KEGG reaction, so a group may be only a fragment of its pathway. Arrows are two-way because the pipeline did not curate directions.

reaction | equation | compartment | EC | gene rule | PMID
Geranylgeranyl-diphosphate:geranylgeranyl-diphosphate geranylgeranyltransferase | 2 Geranylgeranyl diphosphate <-> diphosphate(3-) + (1R,2R,3R)-prephytoene diphosphate | intracellular | 2.5.1.32, 2.5.1.99 | BLASA_2152 | -
prephytoene diphosphate:geranylgeranyl-diphosphate geranylgeranyltransferase | diphosphate(3-) + 15-cis-phytoene <-> (1R,2R,3R)-prephytoene diphosphate | intracellular | 2.5.1.32 | BLASA_2152 | -
prephytoene diphosphate:geranylgeranyl-diphosphate geranylgeranyltransferase | diphosphate(3-) + all-trans-phytoene <-> (1R,2R,3R)-prephytoene diphosphate | intracellular | 2.5.1.32, 2.5.1.99 | BLASA_2152 | -

Subsystem: Carotenoid biosynthesis